Cardiolipin Biosynthesis CL(10:0/16:0/i-17:0/24:0) (SMP0178313)

Organism: Homo sapiens
Category: Metabolic

Description:
Cardiolipin (CL) is an important component of the inner mitochondrial membrane where it constitutes about 20% of the total lipid composition. It is essential for the optimal function of numerous enzymes that are involved in mitochondrial energy metabolism (Wikipedia). Cardiolipin biosynthesis occurs mainly in the mitochondria, but there also exists an alternative synthesis route for CDP-diacylglycerol that takes place in the endoplasmic reticulum. This second route may supplement this pathway. All membrane-localized enzymes are coloured dark green in the image. First, dihydroxyacetone phosphate (or glycerone phosphate) from glycolysis is used by the cytosolic enzyme glycerol-3-phosphate dehydrogenase [NAD(+)] to synthesize sn-glycerol 3-phosphate. Second, the mitochondrial outer membrane enzyme glycerol-3-phosphate acyltransferase esterifies an acyl-group to the sn-1 position of sn-glycerol 3-phosphate to form 1-acyl-sn-glycerol 3-phosphate (lysophosphatidic acid or LPA). Third, the enzyme 1-acyl-sn-glycerol-3-phosphate acyltransferase converts LPA into phosphatidic acid (PA or 1,2-diacyl-sn-glycerol 3-phosphate) by esterifying an acyl-group to the sn-2 position of the glycerol backbone. PA is then transferred to the inner mitochondrial membrane to continue cardiolipin synthesis. Fourth, magnesium-dependent phosphatidate cytidylyltransferase catalyzes the conversion of PA into CDP-diacylglycerol. Fifth, CDP-diacylglycerol--glycerol-3-phosphate 3-phosphatidyltransferase synthesizes phosphatidylglycerophosphate (PGP). Sixth, phosphatidylglycerophosphatase and protein-tyrosine phosphatase dephosphorylates PGP to form phosphatidylglycerol (PG). Last, cardiolipin synthase catalyzes the synthesis of cardiolipin by transferring a phosphatidyl group from a second CDP-diacylglycerol to PG. It requires a divalent metal cation cofactor.

References:
PMID 16678169, PMID 21173190, PMID 22409430, PMID 18238778, PMID 24549054, PMID 7772607, PMID 14702039, PMID 17974005